Pentose phosphate pathway in Moraxella catarrhalis 101P30B1
Subsystem of AGORA2 Moraxella catarrhalis 101P30B1, a genome-scale metabolic model of Moraxella catarrhalis 101P30B1, version 2.01. It holds 12 reactions and 10 genes.
Reactions are grouped by the subsystem they have in other AGORA2 strains.

reaction | equation | compartment | EC | gene rule | PMID
DRBK: Deoxyribokinase | ATP + 2-deoxy-D-ribose -> 2-deoxy-D-ribose 5-phosphate(2-) + ADP + H+ | cytoplasm | 2.7.1.15 | E9Y_RS03995 | -
r0570: 2-Deoxy-D-Ribose 1-Phosphate 1, 5-Phosphomutase Ec:5.4.2.7 | 2-Deoxy-D-ribose 1-phosphate <-> 2-deoxy-D-ribose 5-phosphate(2-) | cytoplasm | 5.4.2.7 | E9Y_RS01970 | -
FBA3: Sedoheptulose 1,7-bisphosphate D-glyceraldehyde-3-phosphate-lyase | Sedoheptulose 1,7-bisphosphate <-> Dihydroxyacetone phosphate + D-Erythrose 4-phosphate | cytoplasm | 4.1.2.13 | E9Y_RS07770 | -
TALA: Transaldolase | Glyceraldehyde 3-phosphate + Sedoheptulose 7-phosphate <-> D-Erythrose 4-phosphate + D-Fructose 6-phosphate | cytoplasm | 2.2.1.2 | - | -
TKT2: Transketolase | D-Erythrose 4-phosphate + D-xylulose 5-phosphate(2-) <-> D-Fructose 6-phosphate + Glyceraldehyde 3-phosphate | cytoplasm | 2.2.1.1 | 857572.3.357_42.peg | -
TDPGAT: D-xylulose-5-phosphate:thiamin diphosphate glycolaldehydetransferase | H+ + Thiamine diphosphate + D-xylulose 5-phosphate(2-) <-> alpha,beta-Dihydroxyethyl-ThDP + Glyceraldehyde 3-phosphate | cytoplasm | - | WP_003657627.1 | -
TKT1: Transketolase | alpha-D-Ribose 5-phosphate + D-xylulose 5-phosphate(2-) <-> Glyceraldehyde 3-phosphate + Sedoheptulose 7-phosphate | cytoplasm | 2.2.1.1 | 857572.3.357_42.peg | -
PPM: Phosphopentomutase | alpha-D-Ribose 1-phosphate <-> alpha-D-Ribose 5-phosphate | cytoplasm | 5.4.2.-, 5.4.2.2, 5.4.2.7 | E9Y_RS01970 | -
PRPPS: Phosphoribosylpyrophosphate Synthetase | ATP + alpha-D-Ribose 5-phosphate <-> AMP + H+ + 5-Phospho-alpha-D-ribose 1-diphosphate | cytoplasm | 2.7.6.1 | E9Y_RS00180 or DQN50_RS00855 [WP_003656314.1] | -
RPI: Ribose-5-Phosphate Isomerase | alpha-D-Ribose 5-phosphate <-> D-ribulose 5-phosphate(2-) | cytoplasm | 5.3.1.6 | 857572.3.1707_39.peg | -
RPE: Ribulose 5-Phosphate 3-Epimerase | D-ribulose 5-phosphate(2-) <-> D-xylulose 5-phosphate(2-) | cytoplasm | 5.1.3.1 | rpe [WP_003657929.1] or E9Y_RS07550 | -
RBK: Ribokinase | ATP + D-ribose -> ADP + H+ + alpha-D-Ribose 5-phosphate | cytoplasm | 2.7.1.15 | E9Y_RS03995 | -